# Cardiolipin Biosynthesis CL(22:5(4Z,7Z,10Z,13Z,16Z)/16:0/18:0/18:2(9Z,12Z)) (SMP0682410)

Organism: Rattus norvegicus
Category: Metabolite Pathway / Metabolic
Propagated by homology from SMP0233873

## Summary
Cardiolipin (CL) is an important component of the inner mitochondrial membrane where it constitutes about 20% of the total lipid composition. It is essential for the optimal function of numerous enzymes that are involved in mitochondrial energy metabolism (Wikipedia). Cardiolipin biosynthesis occurs mainly in the mitochondria, but there also exists an alternative synthesis route for CDP-diacylglycerol that takes place in the endoplasmic reticulum. This second route may supplement this pathway. All membrane-localized enzymes are coloured dark green in the image. First, dihydroxyacetone phosphate (or glycerone phosphate) from glycolysis is used by the cytosolic enzyme glycerol-3-phosphate dehydrogenase [NAD(+)] to synthesize sn-glycerol 3-phosphate. Second, the mitochondrial outer membrane enzyme glycerol-3-phosphate acyltransferase esterifies an acyl-group to the sn-1 position of sn-glycerol 3-phosphate to form 1-acyl-sn-glycerol 3-phosphate (lysophosphatidic acid or LPA). Third, the enzyme 1-acyl-sn-glycerol-3-phosphate acyltransferase converts LPA into phosphatidic acid (PA or 1,2-diacyl-sn-glycerol 3-phosphate) by esterifying an acyl-group to the sn-2 position of the glycerol backbone. PA is then transferred to the inner mitochondrial membrane to continue cardiolipin synthesis. Fourth, magnesium-dependent phosphatidate cytidylyltransferase catalyzes the conversion of PA into CDP-diacylglycerol. Fifth, CDP-diacylglycerol--glycerol-3-phosphate 3-phosphatidyltransferase synthesizes phosphatidylglycerophosphate (PGP). Sixth, phosphatidylglycerophosphatase and protein-tyrosine phosphatase dephosphorylates PGP to form phosphatidylglycerol (PG). Last, cardiolipin synthase catalyzes the synthesis of cardiolipin by transferring a phosphatidyl group from a second CDP-diacylglycerol to PG. It requires a divalent metal cation cofactor.

## References
PMID 15057822, PMID 22673903, PMID 15489334, PMID 15632090